One subsystem of myb71 (jotech/gapseq), a genome-scale metabolic model of an organism or community that the file does not name: 28 reactions and 11 genes.

- NAD + L-Malate ⇌ H+ + NADH + Oxaloacetate in the cytosol. (S)-malate:NAD+ oxidoreductase (EC 1.1.1.37), encoded by MYb71_1_2500.
- Pyruvate + ATP + H2CO3 → Phosphate + H+ + ADP + Oxaloacetate in the cytosol. Pyruvate:carbon-dioxide ligase (ADP-forming) (EC 6.4.1.1), encoded by MYb71_1_2306.
- L-Malate ⇌ H2O + Fumarate in the cytosol. (S)-malate hydro-lyase (fumarate-forming) (EC 4.2.1.2), encoded by MYb71_1_1167 or MYb71_2_1716.
- Fumarate + Menaquinol 8 → Succinate + Menaquinone 8 in the cytosol. fumarate reductase (EC 1.3.5.1), encoded by MYb71_1_2477.
- ATP + CoA + Succinate ⇌ Phosphate + ADP + Succinyl-CoA in the cytosol. Succinate:CoA ligase (ADP-forming) (EC 6.2.1.5), encoded by (MYb71_1_2498 or MYb71_2_1082) and (MYb71_1_2499 or MYb71_2_1083).
- H+ + CO2 + Succinyl-CoA + 2 Reducedferredoxin ⇌ 2-Oxoglutarate + CoA + 2 Oxidizedferredoxin in the cytosol. 2-oxoglutarate synthase (EC 1.2.7.3), no gene assigned.
- Succinate + Ubiquinone-8 → Fumarate + Ubiquinol-8 in the cytosol. fumarate reductase complex (i.e. FRD, involved in anaerobic respiration, repressed in aerobic respiration) (EC 1.3.5.1), encoded by MYb71_1_2477.
- Fumarate + 2-Demethylmenaquinol 8 → Succinate + 2-Demethylmenaquinone 8 in the cytosol. fumarate reductase (EC 1.3.5.1), encoded by MYb71_1_2477.
- Succinate + Ubiquinone-6 → Fumarate + Ubiquinol-6 in the cytosol. Succinic dehydrogenase (EC 1.3.5.1), encoded by MYb71_1_2477.
- Fumarate + Menaquinol6 → Succinate + Menaquinone6 in the cytosol. fumarate reductase (EC 1.3.5.1), encoded by MYb71_1_2477.
- Fumarate [cytosol] + mql7 [extracellular space] ⇌ Succinate [cytosol] + Menaquinone 7 [extracellular space]. succinate dehydrogenase (menaquinol 7:0 proton) (EC 1.3.5.1), encoded by MYb71_1_2477.
- Fumarate [cytosol] + methymenaquinol 7 [extracellular space] → Succinate [cytosol] + methylmenaquinone 7 [extracellular space]. succinate dehydrogenase (methylmenaquinol 7: 0proton) (EC 1.3.5.1), encoded by MYb71_1_2477.
- Citrate ⇌ Isocitrate in the cytosol. citrate hydroxymutase (EC 4.2.1.3), encoded by MYb71_1_101.
- NADP + Isocitrate → CO2 + NADPH + 2-Oxoglutarate in the cytosol. Isocitrate:NADP+ oxidoreductase (decarboxylating) (EC 1.1.1.42), encoded by MYb71_1_1524.
- NADP + Isocitrate ⇌ H+ + NADPH + Oxalosuccinate in the cytosol. Isocitrate:NADP+ oxidoreductase (decarboxylating) (EC 1.1.1.42), encoded by MYb71_1_1524.
- H+ + Oxalosuccinate → CO2 + 2-Oxoglutarate in the cytosol. oxalosuccinate carboxy-lyase (2-oxoglutarate-forming) (EC 1.1.1.42), encoded by MYb71_1_1524.
- NADP + D-threo-Isocitric acid ⇌ H+ + NADPH + Oxalosuccinate in the cytosol. Isocitrate:NADP+ oxidoreductase (EC 1.1.1.42), encoded by MYb71_1_1524.
- NADP + D-erythro-Isocitric acid ⇌ H+ + NADPH + Oxalosuccinate in the cytosol. Isocitrate:NADP+ oxidoreductase (EC 1.1.1.42), encoded by MYb71_1_1524.
- Isocitrate ⇌ H2O + cis-Aconitate in the cytosol. isocitrate hydro-lyase (cis-aconitate-forming) (EC 4.2.1.3), encoded by MYb71_1_101.
- Citrate ⇌ H2O + cis-Aconitate in the cytosol. citrate hydro-lyase (cis-aconitate-forming) (EC 4.2.1.3), encoded by MYb71_1_101.
- D-threo-Isocitric acid ⇌ H2O + cis-Aconitate in the cytosol. isocitrate hydro-lyase (cis-aconitate-forming) (EC 4.2.1.3), encoded by MYb71_1_101.
- D-erythro-Isocitric acid ⇌ H2O + cis-Aconitate in the cytosol. isocitrate hydro-lyase (cis-aconitate-forming) (EC 4.2.1.3), encoded by MYb71_1_101.
- H+ + ATP + CoA + Itaconate ⇌ Phosphate + ADP + Itaconyl-CoA in the cytosol. Itaconate:CoA ligase (ADP-forming) (EC 6.2.1.5), encoded by (MYb71_1_2498 or MYb71_2_1082) and (MYb71_1_2499 or MYb71_2_1083).
- NAD + 3-(3,5-Diiodo-4-hydroxyphenyl)lactate ⇌ H+ + NADH + 3,5-Diiodo-4-hydroxyphenylpyruvate in the cytosol. 3-(3,5-Diiodo-4-hydroxyphenyl)lactate:NAD+ oxidoreductase (EC 1.1.1.37), encoded by MYb71_1_2500.
- Citrate ⇌ D-threo-Isocitric acid in the cytosol. citrate hydroxymutase (EC 4.2.1.3), encoded by MYb71_1_101.
- NADP + D-threo-Isocitric acid → CO2 + NADPH + 2-Oxoglutarate in the cytosol. Isocitrate:NADP+ oxidoreductase (decarboxylating) (EC 1.1.1.42), encoded by MYb71_1_1524.
- Citrate ⇌ D-erythro-Isocitric acid in the cytosol. citrate hydroxymutase (EC 4.2.1.3), encoded by MYb71_1_101.
- NADP + D-erythro-Isocitric acid → CO2 + NADPH + 2-Oxoglutarate in the cytosol. Isocitrate:NADP+ oxidoreductase (decarboxylating) (EC 1.1.1.42), encoded by MYb71_1_1524.

Subsystem: reductive TCA cycle I